A KEGG organism pathway
Organism: Mycolicibacterium madagascariense (Prokaryotes > Bacteria > Actinomycetota > Mycolicibacterium)
Derived from the reference map by orthology, which does not show that the pathway is active here.

Reaction sequence 1:
Step 1: Sulfate => Adenylyl sulfate. ATP + Sulfate <=> Diphosphate + Adenylyl sulfate (R00529, EC 2.7.7.4). Catalysed by bifunctional enzyme CysN/CysC: MMAD_06510, cysNC (MMAD_40810); sulfate adenylyltransferase subunit 2: MMAD_06520, cysD (MMAD_40820).
Step 2: Adenylyl sulfate => 3'-Phosphoadenylyl sulfate. ATP + Adenylyl sulfate <=> ADP + 3'-Phosphoadenylyl sulfate (R00509, EC 2.7.1.25). Catalysed by bifunctional enzyme CysN/CysC: MMAD_06510, cysNC.
Step 3: 3'-Phosphoadenylyl sulfate => Sulfite. Thioredoxin + 3'-Phosphoadenylyl sulfate <=> Thioredoxin disulfide + Sulfite + Adenosine 3',5'-bisphosphate (R02021, EC 1.8.4.8). Catalysed by phosphoadenosine phosphosulfate reductase: cysH (MMAD_36520).
Step 4: Sulfite => Hydrogen sulfide. Hydrogen sulfide + 3 NADP+ + 3 H2O <=> Sulfite + 3 NADPH + 3 H+ (R00858, EC 1.8.1.2). Catalysed by sulfite reductase (NADPH) flavoprotein alpha-component: MMAD_34010. Alternatively: Hydrogen sulfide + 6 Oxidized ferredoxin + 3 H2O <=> Sulfite + 6 Reduced ferredoxin + 6 H+ (R00859, EC 1.8.7.1). Catalysed by sulfite reductase (ferredoxin): MMAD_36510.

Further reactions:
* Hydrogen sulfide => L-Cysteine. O-Acetyl-L-serine + Hydrogen sulfide <=> L-Cysteine + Acetate (R00897, EC 2.5.1.47). Catalysed by cysteine synthase: MMAD_24450, MMAD_49730.

The pathway described above: Sulfur cycle - Mycolicibacterium madagascariense
KEGG pathway mmag01320
Class: Pathway map

Sulfur is one of the six most common chemical elements CHNOPS that constitute living organisms. This map shows a biogeochemical cycle of sulfur compounds and how different microorganisms are responsible for chemical transformations under different environments including atmospheric, hydrospheric and lithospheric environments. Details of chemical reactions and responsible enzymes are shown in map00920 for Sulfur metabolism. Here chemical transformations are represented by KEGG modules, including sulfur reduction from elemental sulfur to hydrogen sulfide by sulfur-reducing bacteria and archaea, sulfide oxidation from hydrogen sulfide to elemental sulfur by sulfur-oxidizing phototrophs, sulfur oxidataion from thiosulfate to sulfate by sulfur-oxidizing chemotrophs, dissimilatory sulfate reduction by sulfate-reducing bacteria and archaea, and assimilatory sulfate reduction by both prokaryotes and eukaryotes excluding animals.

Modules complete in this genome:
* Cysteine biosynthesis, serine => cysteine (M00021)
* Assimilatory sulfate reduction, sulfate => H2S (M00176)
